Cytosolic misc in Mus musculus
Subsystem of mitoMAP (BondonMickael/M_xanthus-E_coli-Predation), a genome-scale metabolic model of Mus musculus. It holds 5 reactions and 28 genes.

reaction | equation | compartment | EC | gene rule | PMID
ALATA L L-Alanine + 2-Oxoglutarate --> Pyruvate + L-Glutamate | 2-Oxoglutarate + L-Alanine ⇌ Pyruvate + L-Glutamate | cytosol | 2.6.1.2 | Gpt or ENSG00000167701 | -
NDPK1 ATP + GDP --> ADP + GTP | ATP + GDP ⇌ ADP + GTP | cytosol | 2.7.4.6 | Nme1-nme2 or Nme3 or Nme6 or Nme7 or Cmpk1 or Ak1 or Ak4 or Ak5 or Ak7 or Ak8 or Ak9 or ENSG00000011052 or ENSG00000103024 or ENSG00000172113 or ENSG00000143156 or ENSG00000162368 or ENSG00000106992 or ENSG00000162433 or ENSG00000154027 or ENSG00000140057 or ENSG00000165695 or ENSG00000155085 | -
FUM Fumarate + H2O --> (S)-Malate | H2O + Fumarate ⇌ (S)-Malate | cytosol | 4.2.1.2 | Fh1 or ENSG00000091483 | -
ME2 (S)-Malate + NADP+ --> Pyruvate + CO2 + NADPH + H+ | NADP + (S)-Malate → NADPH + Pyruvate + CO2 | cytosol | 1.1.1.40 | Me1 or ENSG00000065833 | -
ADK1 ATP + AMP --> 2 ADP | ATP + AMP ⇌ 2 ADP | cytosol | 2.7.4.3 | Ak1 or ENSG00000106992 | -